Glycerophospholipid metabolism in Lactobacillus acidophilus
Subsystem of Lactobacillus acidophilus strain ATCC 53544 (Tjmoutinho/Lactobacillus), a genome-scale metabolic model of Lactobacillus acidophilus. It holds 9 reactions and 9 genes.
The model file names no subsystems; reactions are grouped by the subsystem or pathway that their identifiers have in BiGG, VMH, KEGG or MetaCyc, so a group may be only a fragment of its pathway.

reaction | equation | compartment | EC | gene rule | PMID
sn-Glycero-3-phosphocholine glycerophosphohydrolase | H2O + Glycerophosphocholine => H+ + Glycerol-3-phosphate + Choline | cytosol | 3.1.4.2, 3.1.4.46 | 1579__SBML_DOTQSBML_DOT__peg_._417 or 1579__SBML_DOTQSBML_DOT__peg_._746 or 1579__SBML_DOTQSBML_DOT__peg_._807 | -
sn-Glycerol-3-phosphate:NADP+ 2-oxidoreductase | NADP + Glycerol-3-phosphate <=> NADPH + H+ + Glycerone-phosphate | cytosol | 1.1.1.94 | 1579__SBML_DOTQSBML_DOT__peg_._984 or 1579__SBML_DOTQSBML_DOT__peg_._984 | -
sn-Glycerol-3-phosphate:NAD+ 2-oxidoreductase | NAD + Glycerol-3-phosphate <=> NADH + H+ + Glycerone-phosphate | cytosol | 1.1.1.8, 1.1.1.94 | 1579__SBML_DOTQSBML_DOT__peg_._984 or 1579__SBML_DOTQSBML_DOT__peg_._984 | -
Acyl-CoA:glycerone-phosphate O-acyltransferase | Glycerone-phosphate + Acyl-CoA <=> CoA + Acylglycerone phosphate | cytosol | 2.3.1.42 | 1579__SBML_DOTQSBML_DOT__peg_._1532 | -
sn-Glycero-3-phosphoethanolamine glycerophosphohydrolase | H2O + Glycerophosphoethanolamine <=> H+ + Glycerol-3-phosphate + Aminoethanol | cytosol | 3.1.4.2, 3.1.4.46 | 1579__SBML_DOTQSBML_DOT__peg_._417 or 1579__SBML_DOTQSBML_DOT__peg_._746 or 1579__SBML_DOTQSBML_DOT__peg_._807 | -
CTP:sn-glycerol-3-phosphate cytidylyltransferase | CTP + Glycerol-3-phosphate <=> PPi + CDPglycerol | cytosol | 2.7.7.39 | 1579__SBML_DOTQSBML_DOT__peg_._823 | -
ethanolamine ammonia-lyase (acetaldehyde-forming) | Aminoethanol <=> NH3 + Acetaldehyde | cytosol | 4.3.1.7 | 1579__SBML_DOTQSBML_DOT__peg_._234 | -
ATP:choline phosphotransferase | ATP + Choline <=> ADP + H+ + Phosphocholine | cytosol | 2.7.1.32 | 1579__SBML_DOTQSBML_DOT__peg_._1469 | -
CTP:ethanolamine-phosphate cytidylyltransferase | CTP + Phosphoethanolamine <=> PPi + CDPethanolamine | cytosol | 2.7.7.14 | 1579__SBML_DOTQSBML_DOT__peg_._1817 | -

Genes: 1579__SBML_DOTQSBML_DOT__peg_._234, 1579__SBML_DOTQSBML_DOT__peg_._984, 1579__SBML_DOTQSBML_DOT__peg_._417, 1579__SBML_DOTQSBML_DOT__peg_._746, 1579__SBML_DOTQSBML_DOT__peg_._807, 1579__SBML_DOTQSBML_DOT__peg_._1817, 1579__SBML_DOTQSBML_DOT__peg_._1469, 1579__SBML_DOTQSBML_DOT__peg_._1532, 1579__SBML_DOTQSBML_DOT__peg_._823